1736318.0 (lanl/friendlyNets): Transport (part 2 of 2)
Organism: Pseudorhodoferax sp. Leaf274
137 reactions and 312 genes.
The model file names no subsystems; reactions are grouped by the subsystem or pathway that their identifiers have in BiGG, VMH, KEGG or MetaCyc, so a group may be only a fragment of its pathway.

66. L-lactate reversible transport via proton symport (rxn05602_c0)
   L-Lactate [extracellular space] + H+ [extracellular space] ⇌ H+ [cytosol] + L-Lactate [cytosol]
   Genes: WP_056898801.1

67. ATP phosphohydrolase (polar-amino-acid-importing) (rxn05146_c0), EC 3.6.3.21
   L-Glutamate [extracellular space] + H2O [cytosol] + ATP [cytosol] → ADP [cytosol] + Phosphate [cytosol] + L-Glutamate [cytosol] + H+ [cytosol]
   Genes: WP_056901216.1 or WP_056898507.1 or WP_056901669.1 or WP_056898381.1 or WP_056901800.1 or WP_056901799.1 or WP_056902252.1 or WP_056901218.1 or WP_056901215.1 or WP_056898506.1 or WP_056901670.1 or WP_056898508.1 or WP_056901217.1

68. Isethionate transport via ABC system (rxn05594_c0)
   Isethionate [extracellular space] + H2O [cytosol] + ATP [cytosol] → Isethionate [cytosol] + ADP [cytosol] + Phosphate [cytosol] + H+ [cytosol]
   Genes: WP_056901566.1 or WP_056901570.1 or WP_056901571.1 or ((WP_056901239.1 or WP_056901556.1) and (WP_082524946.1 or WP_056901761.1 or WP_056901082.1 or WP_056897938.1 or WP_056901449.1 or WP_235579267.1)) or WP_056901568.1

69. butanesulfonate transport via ABC system (rxn05512_c0)
   butanesulfonate [extracellular space] + H2O [cytosol] + ATP [cytosol] → ADP [cytosol] + Phosphate [cytosol] + H+ [cytosol] + butanesulfonate [cytosol]
   Genes: WP_056901566.1 or WP_056901570.1 or WP_056901571.1 or ((WP_056901239.1 or WP_056901556.1) and (WP_082524946.1 or WP_056901761.1 or WP_056901082.1 or WP_056897938.1 or WP_056901449.1 or WP_235579267.1)) or WP_056901568.1

70. Glycine betaine transport via ABC system (rxn05181_c0), EC 3.A.1.12.-
   BET [extracellular space] + H2O [cytosol] + ATP [cytosol] → BET [cytosol] + ADP [cytosol] + Phosphate [cytosol] + H+ [cytosol]
   Genes: WP_056899379.1 or WP_056899380.1 or WP_056899381.1

71. Glycine betaine transport via proton symport, reversible (rxn05579_c0), EC 2.A.1.6.-
   H+ [extracellular space] + BET [extracellular space] ⇌ H+ [cytosol] + BET [cytosol]
   Genes: WP_056898245.1

72. Inorganic phosphate transporter (rxn05312_c0), EC 2.A.20.-.-
   Phosphate [cytosol] + H+ [cytosol] → Phosphate [extracellular space] + H+ [extracellular space]
   Genes: WP_056900035.1

73. Gly-Try ABC transporters (rxn12851_c0), EC 3.A.1.5.-
   Gly-Tyr [extracellular space] + H2O [cytosol] + ATP [cytosol] → ADP [cytosol] + Phosphate [cytosol] + H+ [cytosol] + Gly-Tyr [cytosol]
   Genes: WP_082524711.1 or WP_056899438.1 or WP_056901055.1

74. sulfate-transporting ATPase (rxn05153_c0), EC 3.6.3.25
   Sulfate [extracellular space] + H2O [cytosol] + ATP [cytosol] → ADP [cytosol] + Phosphate [cytosol] + Sulfate [cytosol] + H+ [cytosol]
   Genes: (WP_200930535.1 or WP_056901353.1) and WP_056901462.1 and (WP_056901352.1 or WP_082524428.1) and (WP_056901350.1 or WP_056901354.1)

75. sulfate transport in via proton symport (rxn05651_c0), EC 2.A.53.-.-
   Sulfate [extracellular space] + H+ [extracellular space] ⇌ Sulfate [cytosol] + H+ [cytosol]
   Genes: WP_056899071.1

76. Proton sodium antiport (rxn05209_c0)
   H+ [cytosol] + Na+ [extracellular space] ⇌ H+ [extracellular space] + Na+ [cytosol]
   Genes: WP_056901030.1

77. Nitrate reductase (Menaquinol-8) (periplasm) (rxn09003_c0)
   Nitrate [cytosol] + 2 H+ [cytosol] + Menaquinol 8 [cytosol] ⇌ H2O [cytosol] + 2 H+ [extracellular space] + Nitrite [cytosol] + Menaquinone 8 [cytosol]
   Genes: WP_056898474.1 or WP_056900199.1

78. Nitrate reductase cytochrome-c type (2 protons translocated) (rxn14427_c0)
   Cytochrome-C-red [cytosol] + 3 H+ [extracellular space] + Nitrate [cytosol] ⇌ Cytochrome-C-ox [cytosol] + H2O [cytosol] + Nitrite [cytosol]
   Genes: WP_056900198.1 or WP_056898474.1 or WP_056900199.1

79. cobalt (Co+2) transport via diffusion (extracellular to periplasm) (rxn08241_c0)
   Co2+ [cytosol] ⇌ Co2+ [extracellular space]
   Genes: WP_056900429.1 or WP_056898564.1 or WP_056899517.1

80. Nitrate reductase (Ubiquinol-8) (periplasm) (rxn09001_c0), EC 1.7.99.4
   2 H+ [cytosol] + Nitrate [cytosol] + Ubiquinol-8 [cytosol] → H2O [cytosol] + 2 H+ [extracellular space] + Nitrite [cytosol] + Ubiquinone-8 [cytosol]
   Genes: WP_056898474.1

81. L-methionine S-oxide transport via ABC system (rxn05613_c0)
   L-Methionine S-oxide [extracellular space] + H2O [cytosol] + ATP [cytosol] → ADP [cytosol] + Phosphate [cytosol] + H+ [cytosol] + L-Methionine S-oxide [cytosol]
   Genes: (WP_056897956.1 or WP_056897918.1 or WP_056902421.1) and (WP_056897959.1 or WP_056897922.1 or WP_056902422.1 or WP_056897933.1 or WP_056897958.1)

82. chloride (Cl-1) transport via diffusion (extracellular to periplasm) (rxn08234_c0)
   Cl- [cytosol] ⇌ Cl- [extracellular space]
   Genes: WP_056897946.1 or WP_056897946.1

83. Mercury (Hg+2) ABC transporter (periplasm) (rxn08715_c0)
   Hg2+ [cytosol] + H2O [cytosol] + ATP [cytosol] → Hg2+ [extracellular space] + ADP [cytosol] + Phosphate [cytosol] + H+ [cytosol]
   Genes: WP_235579340.1

84. oligopeptide-transporting ATPase (rxn05544_c0), EC 3.6.3.23, 3.A.1.5.-
   Ala-Leu [extracellular space] + H2O [cytosol] + ATP [cytosol] → ADP [cytosol] + Phosphate [cytosol] + H+ [cytosol] + Ala-Leu [cytosol]
   Genes: WP_082524711.1 or WP_056899438.1 or WP_056901055.1

85. ethanolamine transport in/out via proton symport (rxn05551_c0), EC 2.A.3.5.-
   Aminoethanol [extracellular space] + H+ [extracellular space] ⇌ H+ [cytosol] + Aminoethanol [cytosol]
   Genes: WP_056901851.1

86. D-malate transport in via proton symport (rxn05603_c0)
   D-Malate [extracellular space] + H+ [extracellular space] ⇌ H+ [cytosol] + D-Malate [cytosol]
   Genes: WP_056900670.1 or WP_056901115.1

87. cysteate transport via ABC system (rxn05599_c0)
   L-Cysteate [extracellular space] + H2O [cytosol] + ATP [cytosol] → L-Cysteate [cytosol] + ADP [cytosol] + Phosphate [cytosol] + H+ [cytosol]
   Genes: (WP_056901239.1 or WP_056901556.1) and (WP_082524946.1 or WP_056901761.1 or WP_056901082.1 or WP_056897938.1 or WP_056901449.1 or WP_235579267.1)

88. oligopeptide-transporting ATPase (rxn05537_c0), EC 3.6.3.23
   gly-asp-L [extracellular space] + H2O [cytosol] + ATP [cytosol] → ADP [cytosol] + Phosphate [cytosol] + H+ [cytosol] + gly-asp-L [cytosol]
   Genes: WP_082524711.1 or WP_056899438.1 or WP_056901055.1

89. Fe(III)dicitrate-ABC transport (rxn05189_c0), EC 3.6.3.34, 7.2.2.r
   Fe(III)dicitrate [extracellular space] + H2O [cytosol] + ATP [cytosol] → Fe(III)dicitrate [cytosol] + ADP [cytosol] + Phosphate [cytosol] + H+ [cytosol]
   Genes: WP_056899447.1 or WP_200930661.1

90. phosphate transport in/out via three Na+ symporter (rxn05313_c0), EC 2.A.58.-.-
   Phosphate [extracellular space] + 3 Na+ [extracellular space] ⇌ Phosphate [cytosol] + 3 Na+ [cytosol]
   Genes: WP_056900086.1

91. MOPS transport via ABC system (rxn05620_c0)
   MOPS [extracellular space] + H2O [cytosol] + ATP [cytosol] → MOPS [cytosol] + ADP [cytosol] + Phosphate [cytosol] + H+ [cytosol]
   Genes: (WP_056901239.1 or WP_056901556.1) and (WP_082524946.1 or WP_056901761.1 or WP_056901082.1 or WP_056897938.1 or WP_056901449.1 or WP_235579267.1)

92. cytochrome oxidase bd (menaquinol-8: 2 protons) (periplasm) (rxn08287_c0)
   0.5 O2 [cytosol] + 2 H+ [cytosol] + Menaquinol 8 [cytosol] → H2O [cytosol] + 2 H+ [extracellular space] + Menaquinone 8 [cytosol]
   Genes: WP_056898240.1 or WP_056901004.1 or WP_056901005.1 or WP_056898241.1 or WP_056902931.1 or WP_056901006.1 or WP_056901133.1

93. monosaccharide-transporting ATPase (rxn05160_c0), EC 3.6.3.17
   D-Ribose [extracellular space] + H2O [cytosol] + ATP [cytosol] → ADP [cytosol] + Phosphate [cytosol] + H+ [cytosol] + D-Ribose [cytosol]
   Genes: WP_056901120.1 or WP_056900454.1 or WP_056900457.1 or WP_056900453.1

94. sulfoacetate transport via ABC system (rxn05656_c0)
   Sulfoacetate [extracellular space] + H2O [cytosol] + ATP [cytosol] → ADP [cytosol] + Phosphate [cytosol] + H+ [cytosol] + Sulfoacetate [cytosol]
   Genes: WP_056901566.1 or WP_056901570.1 or WP_056901571.1 or ((WP_056901239.1 or WP_056901556.1) and (WP_082524946.1 or WP_056901761.1 or WP_056901082.1 or WP_056897938.1 or WP_056901449.1 or WP_235579267.1)) or WP_056901568.1

95. Dipeptide transport via ABC system (gly-pro-L) (rxn05538_c0), EC 3.A.1.5.-
   gly-pro-L [extracellular space] + H2O [cytosol] + ATP [cytosol] → ADP [cytosol] + Phosphate [cytosol] + H+ [cytosol] + gly-pro-L [cytosol]
   Genes: WP_082524711.1 or WP_056899438.1 or WP_056901055.1

96. cytochrome-c oxidase (H+/e- = 2) (rxn10043_c0), EC 1.9.3.1
   0.5 O2 [cytosol] + 6 H+ [cytosol] + 2 Cytochrome c2+ [cytosol] → H2O [cytosol] + 4 H+ [extracellular space] + 2 Cytochrome c3+ [cytosol]
   Genes: (WP_056900522.1 or WP_082524779.1) and (WP_200930605.1 or WP_056900521.1) and (WP_056900524.1 or WP_082524779.1)

97. thiosulfate transport via ABC system (rxn05176_c0), EC 3.6.3.25, 7.3.2.d
   H2S2O3 [extracellular space] + H2O [cytosol] + ATP [cytosol] → ADP [cytosol] + Phosphate [cytosol] + H+ [cytosol] + H2S2O3 [cytosol]
   Genes: WP_056901352.1 or WP_082524428.1 or WP_056901350.1 or WP_056901354.1

98. maltohexaose transport via ABC system (periplasm) (rxn08869_c0)
   Maltohexaose [extracellular space] + H2O [cytosol] + ATP [cytosol] → ADP [cytosol] + Phosphate [cytosol] + H+ [cytosol] + Maltohexaose [cytosol]
   Genes: WP_056899683.1 or WP_056899684.1

99. Gly-Leu ABC transporters (rxn12849_c0), EC 3.A.1.5.-
   Gly-Leu [extracellular space] + H2O [cytosol] + ATP [cytosol] → ADP [cytosol] + Phosphate [cytosol] + H+ [cytosol] + Gly-Leu [cytosol]
   Genes: WP_082524711.1 or WP_056899438.1 or WP_056901055.1

100. nonpolar-amino-acid-transporting ATPase (rxn05179_c0), EC 3.6.3.22
   L-Isoleucine [extracellular space] + H2O [cytosol] + ATP [cytosol] → ADP [cytosol] + Phosphate [cytosol] + H+ [cytosol] + L-Isoleucine [cytosol]
   Genes: WP_056897610.1 or WP_056901883.1 or WP_056897613.1 or WP_056902186.1 or WP_056898122.1 or WP_056902825.1 or WP_056897517.1 or WP_082524462.1 or WP_056901284.1 or WP_056902823.1 or WP_056901882.1 or WP_056897515.1 or WP_056902417.1 or WP_082525128.1 or WP_056898979.1 or WP_056902824.1 or WP_056897516.1 or WP_056901794.1 or WP_056897234.1 or WP_056897612.1 or WP_200930543.1 or WP_082525021.1 or WP_056897247.1 or WP_056902184.1 or WP_162243765.1 or WP_056897235.1 or WP_056901884.1 or WP_056898976.1

101. potassium transport out via proton antiport (rxn05596_c0), EC 2.A.37.-.-
   H+ [extracellular space] + K+ [cytosol] ⇌ H+ [cytosol] + K+ [extracellular space]
   Genes: WP_056900513.1

102. Vitamin ABC transport (rxn05187_c0)
   Vitamin B12 [extracellular space] + H2O [cytosol] + ATP [cytosol] → Vitamin B12 [cytosol] + ADP [cytosol] + Phosphate [cytosol] + H+ [cytosol]
   Genes: WP_056899441.1 or WP_235579200.1 or WP_056899328.1 or WP_056899777.1 or WP_056899775.1 or WP_056899443.1

103. Dipeptide transport via ABC system (gly-glu) (rxn05534_c0)
   gly-glu-L [extracellular space] + H2O [cytosol] + ATP [cytosol] → ADP [cytosol] + Phosphate [cytosol] + H+ [cytosol] + gly-glu-L [cytosol]
   Genes: WP_082524711.1 or WP_056899438.1 or WP_056901055.1

104. methanesulfonate transport via ABC system (rxn05621_c0)
   methanesulfonate [extracellular space] + H2O [cytosol] + ATP [cytosol] → ADP [cytosol] + Phosphate [cytosol] + H+ [cytosol] + methanesulfonate [cytosol]
   Genes: WP_056901566.1 or WP_056901570.1 or WP_056901571.1 or ((WP_056901239.1 or WP_056901556.1) and (WP_082524946.1 or WP_056901761.1 or WP_056901082.1 or WP_056897938.1 or WP_056901449.1 or WP_235579267.1)) or WP_056901568.1

105. oligopeptide-transporting ATPase (rxn05540_c0), EC 3.6.3.23, 3.A.1.5.-
   Ala-Gln [extracellular space] + H2O [cytosol] + ATP [cytosol] → ADP [cytosol] + Phosphate [cytosol] + H+ [cytosol] + Ala-Gln [cytosol]
   Genes: WP_082524711.1 or WP_056899438.1 or WP_056901055.1

106. Uracil permease (rxn05197_c0), EC 2.A.40.-.-
   Uracil [extracellular space] + H+ [extracellular space] ⇌ H+ [cytosol] + Uracil [cytosol]
   Genes: WP_056901022.1 or WP_056902234.1

107. Dipeptide transport via ABC system (met-ala) (rxn05536_c0), EC 3.A.1.5.-
   met-L-ala-L [extracellular space] + H2O [cytosol] + ATP [cytosol] → ADP [cytosol] + Phosphate [cytosol] + H+ [cytosol] + met-L-ala-L [cytosol]
   Genes: WP_082524711.1 or WP_056899438.1 or WP_056901055.1

108. nonpolar-amino-acid-transporting ATPase (rxn05168_c0), EC 3.6.3.22
   L-Valine [extracellular space] + H2O [cytosol] + ATP [cytosol] → ADP [cytosol] + Phosphate [cytosol] + H+ [cytosol] + L-Valine [cytosol]
   Genes: WP_056897610.1 or WP_056901883.1 or WP_056897613.1 or WP_056902186.1 or WP_056898122.1 or WP_056902825.1 or WP_056897517.1 or WP_082524462.1 or WP_056901284.1 or WP_056902823.1 or WP_056901882.1 or WP_056897515.1 or WP_056902417.1 or WP_082525128.1 or WP_056898979.1 or WP_056902824.1 or WP_056897516.1 or WP_056901794.1 or WP_056897234.1 or WP_056897612.1 or WP_200930543.1 or WP_082525021.1 or WP_056897247.1 or WP_056902184.1 or WP_162243765.1 or WP_056897235.1 or WP_056901884.1 or WP_056898976.1

109. Dipeptide transport via ABC system (gly-asn) (rxn05546_c0), EC 3.A.1.5.-
   gly-asn-L [extracellular space] + H2O [cytosol] + ATP [cytosol] → gly-asn-L [cytosol] + ADP [cytosol] + Phosphate [cytosol] + H+ [cytosol]
   Genes: WP_082524711.1 or WP_056899438.1 or WP_056901055.1

110. Potassium uptake (rxn05206_c0), EC 1.A.1.-.-
   K+ [extracellular space] ⇌ K+ [cytosol]
   Genes: WP_056901101.1 or WP_156374297.1 or WP_056899253.1

111. thymine transport in/out via proton symport (rxn05659_c0)
   Thymine [extracellular space] + H+ [extracellular space] ⇌ H+ [cytosol] + Thymine [cytosol]
   Genes: WP_056901022.1

112. oligopeptide-transporting ATPase (rxn05543_c0), EC 3.6.3.23, 3.A.1.5.-
   Ala-His [extracellular space] + H2O [cytosol] + ATP [cytosol] → ADP [cytosol] + Phosphate [cytosol] + H+ [cytosol] + Ala-His [cytosol]
   Genes: WP_082524711.1 or WP_056899438.1 or WP_056901055.1

113. L-lysine transport out via proton antiport reversible (rxn05305_c0)
   L-Lysine [cytosol] + H+ [extracellular space] ⇌ L-Lysine [extracellular space] + H+ [cytosol]
   Genes: WP_056897156.1 or WP_056898104.1 or WP_056901334.1 or WP_056901328.1

114. Reduced glutathione via ABC system (periplasm) (rxn08676_c0), EC 7.4.2.i
   GSH [extracellular space] + H2O [cytosol] + ATP [cytosol] → ADP [cytosol] + Phosphate [cytosol] + GSH [cytosol] + H+ [cytosol]
   Genes: WP_056901320.1

115. TRANS-RXNAVI-26732 (rxn29769_c0)
   Glycerol [extracellular space] + H2O [cytosol] + ATP [cytosol] → ADP [cytosol] + Phosphate [cytosol] + H+ [cytosol] + Glycerol [cytosol]
   Genes: WP_056897884.1 or WP_056897888.1 or WP_056897885.1 or WP_056897886.1 or WP_056897883.1

116. 2-Aminoethylphosphonate transport via ABC system (rxn30453_c0)
   Ciliatine [extracellular space] + H2O [cytosol] + ATP [cytosol] → Ciliatine [cytosol] + ADP [cytosol] + Phosphate [cytosol] + H+ [cytosol]
   Genes: WP_082524703.1 or WP_056899400.1 or WP_056899399.1

117. Adenosylcobalamin transport via ABC system (periplasm) (rxn08070_c0), EC 3.6.3.33
   Calomide [extracellular space] + H2O [cytosol] + ATP [cytosol] → ADP [cytosol] + Phosphate [cytosol] + H+ [cytosol] + Calomide [cytosol]
   Genes: WP_056899441.1 or WP_235579200.1 or WP_056899328.1 or WP_056899777.1 or WP_056899775.1 or WP_056899443.1

118. D-alanyl-D-alanine (DalaDala) transport via ABC system (periplasm) (rxn08098_c0), EC 3.6.3.23
   Ala-Ala [extracellular space] + H2O [cytosol] + ATP [cytosol] → ADP [cytosol] + Phosphate [cytosol] + H+ [cytosol] + Ala-Ala [cytosol]
   Genes: WP_056900682.1 or WP_056900681.1 or WP_056899438.1 or WP_082524710.1 or WP_235579393.1 or WP_056897953.1

119. ATP phosphohydrolase (ferric-ion-transporting) (rxn05195_c0), EC 3.6.3.30, 7.2.2.e
   H2O [cytosol] + ATP [cytosol] + fe3 [extracellular space] → ADP [cytosol] + Phosphate [cytosol] + H+ [cytosol] + fe3 [cytosol]

120. O2 transport via diffusion (rxn05468_c0)
   O2 [extracellular space] ⇌ O2 [cytosol]

121. CO2 transporter via diffusion (rxn05467_c0)
   CO2 [extracellular space] ⇌ CO2 [cytosol]

122. calcium transport in/out via proton antiporter (rxn05514_c0), EC 2.A.19.-.-
   Ca2+ [extracellular space] + H+ [cytosol] → Ca2+ [cytosol] + H+ [extracellular space]

123. Transport of 7,8-diaminononanoate, extracellular (rxn09689_c0)
   7-8-Diaminononanoate [cytosol] + H+ [cytosol] → H+ [extracellular space] + 7-8-Diaminononanoate [extracellular space]

124. ZN2t4 (rxn05315_c0)
   Zn2+ [extracellular space] + H+ [cytosol] + K+ [cytosol] → Zn2+ [cytosol] + H+ [extracellular space] + K+ [extracellular space]

125. manganese transport in via proton symport (rxn05618_c0), EC 2.A.55.-.-
   Mn2+ [extracellular space] + H+ [extracellular space] → Mn2+ [cytosol] + H+ [cytosol]

126. 1,2 diacylglycerol transport via flipping (periplasm to cytoplasm, n-C18:0) (rxn07917_c0)
   1,2-Diacyl-sn-glycerol dioctadecanoyl [extracellular space] → 1,2-Diacyl-sn-glycerol dioctadecanoyl [cytosol]

127. TRANS-RXNBWI-115525 (rxn29260_c0)
   H+ [cytosol] + fe3 [extracellular space] → H+ [extracellular space] + fe3 [cytosol]

128. Transport of Fe2+ (rxn08473_c0)
   H+ [extracellular space] + Fe2+ [extracellular space] → H+ [cytosol] + Fe2+ [cytosol]

129. Copper transport via ABC system (rxn10481_c0)
   Cu2+ [extracellular space] + H2O [cytosol] + ATP [cytosol] → Cu2+ [cytosol] + ADP [cytosol] + Phosphate [cytosol] + H+ [cytosol]
   Genes: WP_235579340.1 or WP_056899355.1

130. Copper-transporting ATPase (rxn05528_c0), EC 3.6.3.-, 3.6.3.4, 3.A.3.-.-
   H2O [cytosol] + ATP [cytosol] + Cu2+ [cytosol] → ADP [cytosol] + Phosphate [cytosol] + Cu2+ [extracellular space] + H+ [cytosol]
   Genes: WP_235579340.1 or WP_056899355.1

131. L-proline transport via diffusion (extracellular to periplasm) (rxn09193_c0)
   L-Proline [cytosol] ⇌ L-Proline [extracellular space]
   Genes: WP_056898245.1

132. nonpolar-amino-acid-transporting ATPase (rxn05165_c0), EC 3.6.3.22
   H2O [cytosol] + ATP [cytosol] + L-Proline [extracellular space] → ADP [cytosol] + Phosphate [cytosol] + H+ [cytosol] + L-Proline [cytosol]
   Genes: WP_056899381.1 or WP_056899379.1 or WP_056899380.1

133. L-proline transport in via proton symport (rxn05638_c0)
   H+ [extracellular space] + L-Proline [extracellular space] ⇌ H+ [cytosol] + L-Proline [cytosol]
   Genes: WP_056898245.1

134. magnesium transport in/out via permease (no H+) (rxn05616_c0), EC 1.A.35.-.-
   Mg [cytosol] ⇌ Mg [extracellular space]
   Genes: WP_056900429.1 or WP_056898564.1 or WP_056899517.1

135. Mg2+-importing ATPase (rxn08924_c0), EC 3.6.3.2, 7.2.2.m
   H2O [cytosol] + ATP [cytosol] + Mg [extracellular space] → ADP [cytosol] + Phosphate [cytosol] + H+ [cytosol] + Mg [cytosol]

136. ATP phosphohydrolase (polar-amino-acid-importing) (rxn05155_c0), EC 3.6.3.21, 7.4.2.1
   L-Glutamine [extracellular space] + H2O [cytosol] + ATP [cytosol] → ADP [cytosol] + Phosphate [cytosol] + L-Glutamine [cytosol] + H+ [cytosol]
   Genes: WP_200930602.1 or WP_056902225.1

137. L-glutamine transport in via proton antiport (vacuolar) (rxn13301_c0)
   L-Glutamine [cytosol] + H+ [extracellular space] → L-Glutamine [extracellular space] + H+ [cytosol]